A KEGG organism pathway
Organism: Ralstonia solanacearum PSI07 (Prokaryotes > Bacteria > Betaproteobacteria > Ralstonia) (part 10 of 10)
Projected from a reference pathway through KEGG orthologs, so not all of it need apply to this organism.

## Further reactions
* (R)-S-Lactoylglutathione <=> Methylglyoxal. (R)-S-Lactoylglutathione <=> Glutathione + Methylglyoxal (R02530, EC 4.4.1.5). Catalysed by lactoylglutathione lyase: gloA (RPSI07_2844).
* beta-D-Fructose 6-phosphate <=> alpha-D-Glucose 6-phosphate. alpha-D-Glucose 6-phosphate <=> beta-D-Fructose 6-phosphate (R02740, EC 5.3.1.9). Catalysed by glucose-6-phosphate isomerase: pgi.
* 2-Deoxy-D-ribose 5-phosphate <=> Deoxyribose. 2-Deoxy-D-ribose 5-phosphate + ADP <=> Deoxyribose + ATP (R02750, EC 2.7.1.15). Catalysed by ribokinase: rbsK.
* 3-Oxoacyl-[acyl-carrier protein] <=> (3R)-3-Hydroxyacyl-[acyl-carrier protein]. (3R)-3-Hydroxyacyl-[acyl-carrier protein] + NADP+ <=> 3-Oxoacyl-[acyl-carrier protein] + NADPH + H+ (R02767, EC 1.1.1.100). Catalysed by 3-oxoacyl-[acyl-carrier protein] reductase: RPSI07_1121, fabG.
* (3R)-3-Hydroxyacyl-[acyl-carrier protein] <=> trans-2,3-Dehydroacyl-[acyl-carrier protein]. (3R)-3-Hydroxyacyl-[acyl-carrier protein] <=> trans-2,3-Dehydroacyl-[acyl-carrier protein] + H2O (R10208, EC 4.2.1.59). Catalysed by 3-hydroxyacyl-[acyl-carrier-protein] dehydratase: fabZ.
* UDP-N-acetylmuramoyl-L-alanine <=> UDP-N-acetylmuramoyl-L-alanyl-D-glutamate. ATP + UDP-N-acetylmuramoyl-L-alanine + D-Glutamate <=> ADP + Orthophosphate + UDP-N-acetylmuramoyl-L-alanyl-D-glutamate (R02783, EC 6.3.2.9). Catalysed by UDP-N-acetylmuramoylalanine--D-glutamate ligase: murD (RPSI07_0661).
* UDP-N-acetylmuramoyl-L-alanyl-gamma-D-glutamyl-L-lysine <=> UDPMurNAc(oyl-L-Ala-D-gamma-Glu-L-Lys-D-Ala-D-Ala). ATP + UDP-N-acetylmuramoyl-L-alanyl-gamma-D-glutamyl-L-lysine + D-Alanyl-D-alanine <=> ADP + Orthophosphate + UDPMurNAc(oyl-L-Ala-D-gamma-Glu-L-Lys-D-Ala-D-Ala) (R04573, EC 6.3.2.10). Catalysed by UDP-N-acetylmuramoyl-tripeptide--D-alanyl-D-alanine ligase: murF.
* UDPMurNAc(oyl-L-Ala-D-gamma-Glu-L-Lys-D-Ala-D-Ala) <=> MurAc(oyl-L-Ala-D-gamma-Glu-L-Lys-D-Ala-D-Ala)-diphospho-undecaprenol. UDPMurNAc(oyl-L-Ala-D-gamma-Glu-L-Lys-D-Ala-D-Ala) + di-trans,poly-cis-Undecaprenyl phosphate <=> UMP + MurAc(oyl-L-Ala-D-gamma-Glu-L-Lys-D-Ala-D-Ala)-diphospho-undecaprenol (R05629, EC 2.7.8.13). Catalysed by phospho-N-acetylmuramoyl-pentapeptide-transferase: mraY.
* MurAc(oyl-L-Ala-D-gamma-Glu-L-Lys-D-Ala-D-Ala)-diphospho-undecaprenol <=> Undecaprenyl-diphospho-N-acetylmuramoyl-(N-acetylglucosamine)-L-alanyl-gamma-D-glutamyl-L-lysyl-D-alanyl-D-alanine. MurAc(oyl-L-Ala-D-gamma-Glu-L-Lys-D-Ala-D-Ala)-diphospho-undecaprenol + UDP-N-acetyl-alpha-D-glucosamine <=> Undecaprenyl-diphospho-N-acetylmuramoyl-(N-acetylglucosamine)-L-alanyl-gamma-D-glutamyl-L-lysyl-D-alanyl-D-alanine + UDP (R05662, EC 2.4.1.227). Catalysed by UDP-N-acetylglucosamine--N-acetylmuramyl-(pentapeptide) pyrophosphoryl-undecaprenol N-acetylglucosamine transferase: murG.
* XTP <=> Xanthosine 5'-phosphate. XTP + H2O <=> Xanthosine 5'-phosphate + Diphosphate (R02720, EC 3.6.1.66). Catalysed by XTP/dITP diphosphohydrolase: rdgB, RPSI07_2957.
* Pantetheine <=> Pantetheine 4'-phosphate. ATP + Pantetheine <=> ADP + Pantetheine 4'-phosphate (R02971, EC 2.7.1.33). Catalysed by type III pantothenate kinase: coaX.
* UDP-N-acetylmuramoyl-L-alanine <=> UDP-N-acetylmuramate. ATP + UDP-N-acetylmuramate + L-Alanine <=> ADP + Orthophosphate + UDP-N-acetylmuramoyl-L-alanine (R03193, EC 6.3.2.8). Catalysed by UDP-N-acetylmuramate--alanine ligase: murC (RPSI07_0664).
* O-Acetyl-L-homoserine <=> L-Cystathionine. O-Acetyl-L-homoserine + L-Cysteine <=> L-Cystathionine + Acetate (R03217, EC 2.5.1.48). Catalysed by cystathionine gamma-synthase: RPSI07_mp0706.
* 4-Trimethylammoniobutanal <=> 4-Trimethylammoniobutanoate. 4-Trimethylammoniobutanal + NAD+ + H2O <=> 4-Trimethylammoniobutanoate + NADH + H+ (R03283, EC 1.2.1.3). Catalysed by aldehyde dehydrogenase (NAD+): RPSI07_1122, RPSI07_1913, betB.
* 2-Carboxy-2,5-dihydro-5-oxofuran-2-acetate <=> 3-Carboxy-cis,cis-muconate (R03307, EC 5.5.1.2). Catalysed by 3-carboxy-cis,cis-muconate cycloisomerase: pcaB (RPSI07_1171), pcaB (RPSI07_mp0965).
* 3-Carboxy-cis,cis-muconate <=> 3,4-Dihydroxybenzoate. 3,4-Dihydroxybenzoate + Oxygen <=> 3-Carboxy-cis,cis-muconate (R01631, EC 1.13.11.3). Catalysed by protocatechuate 3,4-dioxygenase, alpha subunit: pcaG (RPSI07_1927); protocatechuate 3,4-dioxygenase, beta subunit: pcaH (RPSI07_1928), RPSI07_2291.
* 2-Carboxy-2,5-dihydro-5-oxofuran-2-acetate <=> 2-Oxo-2,3-dihydrofuran-5-acetate. 2-Carboxy-2,5-dihydro-5-oxofuran-2-acetate <=> 2-Oxo-2,3-dihydrofuran-5-acetate + CO2 (R03470, EC 4.1.1.44). Catalysed by 4-carboxymuconolactone decarboxylase: RPSI07_1149, pcaC (RPSI07_1173), RPSI07_mp1441.
* 2',3'-Cyclic AMP <=> 3'-AMP. 2',3'-Cyclic AMP + H2O <=> 3'-AMP (R03537, EC 3.1.4.16). Catalysed by 2',3'-cyclic-nucleotide 2'-phosphodiesterase / 3'-nucleotidase: cpdB (RPSI07_0078).
* 3'-AMP <=> Adenosine. 3'-AMP + H2O <=> Adenosine + Orthophosphate (R01562, EC 3.1.3.6). Catalysed by 2',3'-cyclic-nucleotide 2'-phosphodiesterase / 3'-nucleotidase: cpdB; 5'/3'-nucleotidase: surE.
* 2',3'-Cyclic UMP <=> 3'-UMP. 2',3'-Cyclic UMP + H2O <=> 3'-UMP (R03538, EC 3.1.4.16). Catalysed by 2',3'-cyclic-nucleotide 2'-phosphodiesterase / 3'-nucleotidase: cpdB.
* 3'-UMP <=> Uridine. 3'-UMP + H2O <=> Uridine + Orthophosphate (R01877, EC 3.1.3.6). Catalysed by 2',3'-cyclic-nucleotide 2'-phosphodiesterase / 3'-nucleotidase: cpdB; 5'/3'-nucleotidase: surE.
* Cyanate <=> Carbamate. Cyanate + H+ + HCO3- <=> CO2 + Carbamate (R03546, EC 4.2.1.104). Catalysed by cyanate lyase: cynS (RPSI07_1245), cynS (RPSI07_mp1737).
* Carbamate <=> Carbamoyl phosphate. ATP + Carbamate <=> ADP + Carbamoyl phosphate (R01395, EC 6.3.5.5). Catalysed by carbamoyl-phosphate synthase large subunit: carB; carbamoyl-phosphate synthase small subunit: carA.
* Glutaminyl-tRNA <=> L-Glutamine. ATP + L-Glutamine + tRNA(Gln) <=> AMP + Diphosphate + Glutaminyl-tRNA (R03652, EC 6.1.1.18). Catalysed by glutaminyl-tRNA synthetase: glnS (RPSI07_2551).
* 5,6-Dihydroxyindole <=> Indole-5,6-quinone. 2 5,6-Dihydroxyindole + Oxygen <=> 2 Indole-5,6-quinone + 2 H2O (R04884, EC 1.14.18.1). Catalysed by tyrosinase: RPSI07_1536, RPSI07_3072.
* Phylloquinone <=> Phylloquinol. Phylloquinone + NADH + H+ <=> Phylloquinol + NAD+ (R03816, EC 1.6.5.2). Catalysed by NAD(P)H dehydrogenase (quinone): RPSI07_1216, wrbA, RPSI07_mp0943; NAD(P)H dehydrogenase (quinone): RPSI07_mp0789.
* Glutaminyl-tRNA <=> L-Glutamyl-tRNA(Gln). Glutaminyl-tRNA + L-Glutamate + Orthophosphate + ADP <=> L-Glutamyl-tRNA(Gln) + L-Glutamine + ATP + H2O (R03905, EC 6.3.5.7). Catalysed by aspartyl-tRNA(Asn)/glutamyl-tRNA(Gln) amidotransferase subunit A: RPSI07_2764, gatA (RPSI07_3320); aspartyl-tRNA(Asn)/glutamyl-tRNA(Gln) amidotransferase subunit B: gatB (RPSI07_3324); aspartyl-tRNA(Asn)/glutamyl-tRNA(Gln) amidotransferase subunit C: gatC (RPSI07_3319).
* 2',3'-Cyclic CMP <=> 3'-CMP. 2',3'-Cyclic CMP + H2O <=> 3'-CMP (R03929, EC 3.1.4.16). Catalysed by 2',3'-cyclic-nucleotide 2'-phosphodiesterase / 3'-nucleotidase: cpdB.
* 3'-CMP <=> Cytidine. 3'-CMP + H2O <=> Cytidine + Orthophosphate (R02370, EC 3.1.3.6). Catalysed by 2',3'-cyclic-nucleotide 2'-phosphodiesterase / 3'-nucleotidase: cpdB; 5'/3'-nucleotidase: surE.
* 3-Hydroxyisovaleryl-CoA <=> 3-Methylcrotonyl-CoA. 3-Hydroxyisovaleryl-CoA <=> 3-Methylcrotonyl-CoA + H2O (R04137, EC 4.2.1.17). Catalysed by enoyl-CoA hydratase: paaF.
* (2S,3S)-3-Hydroxy-2-methylbutanoyl-CoA <=> 2-Methylbut-2-enoyl-CoA. (2S,3S)-3-Hydroxy-2-methylbutanoyl-CoA <=> 2-Methylbut-2-enoyl-CoA + H2O (R04204, EC 4.2.1.17). Catalysed by enoyl-CoA hydratase: paaF.
* 2-Methylbut-2-enoyl-CoA <=> (S)-2-Methylbutanoyl-CoA. (S)-2-Methylbutanoyl-CoA + Acceptor <=> 2-Methylbut-2-enoyl-CoA + Reduced acceptor (R03172, EC 1.3.8.1, 1.3.8.7). Catalysed by butyryl-CoA dehydrogenase: RPSI07_3140; acyl-CoA dehydrogenase: RPSI07_1406, RPSI07_mp0052, RPSI07_mp0908.
* (1E)-4-Oxobut-1-ene-1,2,4-tricarboxylate <=> (1E,3E)-4-Hydroxybuta-1,3-diene-1,2,4-tricarboxylate (R07839, EC 5.3.2.8). Catalysed by 4-oxalomesaconate tautomerase: RPSI07_mp1415.
* O-1-Alk-1-enyl-2-acyl-sn-glycero-3-phosphoethanolamine <=> 1-Alkenyl-2-acylglycerol. O-1-Alk-1-enyl-2-acyl-sn-glycero-3-phosphoethanolamine + H2O <=> 1-Alkenyl-2-acylglycerol + Ethanolamine phosphate (R07381, EC 3.1.4.3). Catalysed by phospholipase C: plcN.
* O-1-Alk-1-enyl-2-acyl-sn-glycero-3-phosphoethanolamine <=> 2-Acyl-1-(1-alkenyl)-sn-glycero-3-phosphate. O-1-Alk-1-enyl-2-acyl-sn-glycero-3-phosphoethanolamine + H2O <=> 2-Acyl-1-(1-alkenyl)-sn-glycero-3-phosphate + Ethanolamine (R07385, EC 3.1.4.4). Catalysed by phospholipase D1/2: pld.
* 4-Carboxy-4-hydroxy-2-oxoadipate <=> (1E)-4-Oxobut-1-ene-1,2,4-tricarboxylate. 4-Carboxy-4-hydroxy-2-oxoadipate <=> (1E)-4-Oxobut-1-ene-1,2,4-tricarboxylate + H2O (R04478, EC 4.2.1.83). Catalysed by 4-oxalmesaconate hydratase: ligJ (RPSI07_mp1416).
* 3-(3-Hydroxyphenyl)propanoic acid <=> 3-(2,3-Dihydroxyphenyl)propanoate. 3-(3-Hydroxyphenyl)propanoic acid + Oxygen + NADH + H+ <=> 3-(2,3-Dihydroxyphenyl)propanoate + H2O + NAD+ (R06786, EC 1.14.13.127). Catalysed by 3-(3-hydroxy-phenyl)propionate hydroxylase: RPSI07_mp0600.
* Phenylpropanoate <=> cis-3-(Carboxy-ethyl)-3,5-cyclo-hexadiene-1,2-diol. Phenylpropanoate + Oxygen + NADH + H+ <=> cis-3-(Carboxy-ethyl)-3,5-cyclo-hexadiene-1,2-diol + NAD+ (R06782, EC 1.14.12.19). Catalysed by 3-phenylpropionate/trans-cinnamate dioxygenase ferredoxin reductase component: hcaD; 3-phenylpropionate/trans-cinnamate dioxygenase ferredoxin component: RPSI07_2127.
* 5-Hydroxyindoleacetaldehyde <=> 5-Hydroxyindoleacetate. 5-Hydroxyindoleacetaldehyde + NAD+ + H2O <=> 5-Hydroxyindoleacetate + H+ + NADH (R04903, EC 1.2.1.3). Catalysed by aldehyde dehydrogenase (NAD+): RPSI07_1122, RPSI07_1913, betB.
* L-Selenocysteine <=> L-Selenocystathionine. O-Phosphorylhomoserine + L-Selenocysteine <=> L-Selenocystathionine + Orthophosphate (R04944, EC 2.5.1.48). Catalysed by cystathionine gamma-synthase: RPSI07_mp0706.
* L-Selenocystathionine <=> Selenohomocysteine. L-Selenocystathionine + H2O <=> Selenohomocysteine + Ammonia + Pyruvate (R04941, EC 4.4.1.13). Catalysed by cysteine-S-conjugate beta-lyase: metC.
* Selenohomocysteine <=> L-Selenomethionine. Selenohomocysteine + 5-Methyltetrahydropteroyltri-L-glutamate <=> L-Selenomethionine + Tetrahydropteroyltri-L-glutamate (R09365, EC 2.1.1.13, 2.1.1.14). Catalysed by 5-methyltetrahydrofolate--homocysteine methyltransferase: metHa, metHb; 5-methyltetrahydropteroyltriglutamate--homocysteine methyltransferase: metE.
* L-Selenomethionine <=> Selenomethionyl-tRNA(Met). ATP + L-Selenomethionine + tRNA(Met) <=> AMP + Diphosphate + Selenomethionyl-tRNA(Met) (R04773, EC 6.1.1.10). Catalysed by methionyl-tRNA synthetase: metG (RPSI07_1087), RPSI07_mp1565.
* L-Selenocysteine <=> L-Selenocystathionine. O-Succinyl-L-homoserine + L-Selenocysteine <=> L-Selenocystathionine + Succinate (R04946, EC 2.5.1.48). Catalysed by cystathionine gamma-synthase: RPSI07_mp0706.
* 2',3'-Cyclic GMP <=> Guanosine 3'-phosphate. 2',3'-Cyclic GMP + H2O <=> Guanosine 3'-phosphate (R05135, EC 3.1.4.16). Catalysed by 2',3'-cyclic-nucleotide 2'-phosphodiesterase / 3'-nucleotidase: cpdB.
* Guanosine 3'-phosphate <=> Guanosine. Guanosine 3'-phosphate + H2O <=> Guanosine + Orthophosphate (R02148, EC 3.1.3.6). Catalysed by 2',3'-cyclic-nucleotide 2'-phosphodiesterase / 3'-nucleotidase: cpdB; 5'/3'-nucleotidase: surE.
* trans-3-Chloroacrylic acid <=> trans-3-Chloroallyl aldehyde. trans-3-Chloroallyl aldehyde + H2O <=> trans-3-Chloroacrylic acid + 2 H+ (R05237, EC 1.2.1.3). Catalysed by aldehyde dehydrogenase (NAD+): RPSI07_1122, RPSI07_1913, betB.
* trans-3-Chloroallyl aldehyde <=> trans-3-Chloro-2-propene-1-ol. trans-3-Chloro-2-propene-1-ol + NAD+ <=> trans-3-Chloroallyl aldehyde + NADH + H+ (R05233, EC 1.1.1.1). Catalysed by S-(hydroxymethyl)glutathione dehydrogenase / alcohol dehydrogenase: adhI; alcohol dehydrogenase, propanol-preferring: adhA, RPSI07_1540.
* cis-3-Chloroacrylic acid <=> cis-3-Chloroallyl aldehyde. cis-3-Chloroallyl aldehyde + H2O <=> cis-3-Chloroacrylic acid + 2 H+ (R05238, EC 1.2.1.3). Catalysed by aldehyde dehydrogenase (NAD+): RPSI07_1122, RPSI07_1913, betB.
* cis-3-Chloroallyl aldehyde <=> cis-3-Chloro-2-propene-1-ol. cis-3-Chloro-2-propene-1-ol + NAD+ <=> cis-3-Chloroallyl aldehyde + NADH + H+ (R05234, EC 1.1.1.1). Catalysed by S-(hydroxymethyl)glutathione dehydrogenase / alcohol dehydrogenase: adhI; alcohol dehydrogenase, propanol-preferring: adhA, RPSI07_1540.
* Chloroacetic acid <=> Chloroacetaldehyde. Chloroacetaldehyde + NAD+ + H2O <=> Chloroacetic acid + NADH + H+ (R05286, EC 1.2.1.3). Catalysed by aldehyde dehydrogenase (NAD+): RPSI07_1122, RPSI07_1913, betB.
* Chloroacetic acid <=> Glycolate. Chloroacetic acid + H2O <=> Glycolate + Hydrochloric acid (R05287, EC 3.8.1.2, 3.8.1.3). Catalysed by 2-haloacid dehalogenase: hadL (RPSI07_2004), dehII (RPSI07_mp1038); haloacetate dehalogenase: dehH (RPSI07_3158).
* Adipyl-CoA <=> 5-Carboxy-2-pentenoyl-CoA. Adipyl-CoA + FAD <=> 5-Carboxy-2-pentenoyl-CoA + FADH2 (R06943, EC 1.3.99.-). Catalysed by acyl-CoA dehydrogenase: RPSI07_mp0590.
* Fluorene <=> Fluoren-9-ol. Fluorene + Oxygen + NADH + H+ <=> Fluoren-9-ol + NAD+ + H2O (R05422, EC 1.14.12.12, 1.14.12.-). Catalysed by naphthalene 1,2-dioxygenase ferredoxin component: doxA; naphthalene 1,2-dioxygenase ferredoxin reductase component: ndoR.
* cis-2-Chloro-4-carboxymethylenebut-2-en-1,4-olide <=> 2-Chloromaleylacetate. cis-2-Chloro-4-carboxymethylenebut-2-en-1,4-olide + H2O <=> 2-Chloromaleylacetate (R05511, EC 3.1.1.45). Catalysed by carboxymethylenebutenolidase: RPSI07_1194, RPSI07_mp1344.
* D-Galactarate <=> 5-Dehydro-4-deoxy-D-glucarate. D-Galactarate <=> 5-Dehydro-4-deoxy-D-glucarate + H2O (R05608, EC 4.2.1.42). Catalysed by galactarate dehydratase: garD (RPSI07_mp0774).
* L-Allothreonine <=> Glycine. L-Allothreonine <=> Glycine + Acetaldehyde (R06171, EC 4.1.2.48). Catalysed by threonine aldolase: ltaA.
* (R,R)-Tartaric acid <=> 2-Hydroxy-3-oxosuccinate. (R,R)-Tartaric acid + NAD+ <=> 2-Hydroxy-3-oxosuccinate + NADH + H+ (R06180, EC 1.1.1.93). Catalysed by tartrate dehydrogenase/decarboxylase / D-malate dehydrogenase: RPSI07_mp0990, RPSI07_mp1032, RPSI07_mp1717.
* Anthracene <=> Anthracene-cis-1,2-dihydrodiol. Anthracene + Oxygen + NADH + H+ <=> Anthracene-cis-1,2-dihydrodiol + NAD+ (R07704, EC 1.14.12.12). Catalysed by naphthalene 1,2-dioxygenase ferredoxin component: doxA; naphthalene 1,2-dioxygenase ferredoxin reductase component: ndoR.
* 2-Fluorobenzoate <=> 2-Fluorocyclohexadiene-cis,cis-1,2-diol-1-carboxylate. 2-Fluorobenzoate + NADH + H+ + Oxygen <=> 2-Fluorocyclohexadiene-cis,cis-1,2-diol-1-carboxylate + NAD+ (R08100, EC 1.14.12.10). Catalysed by benzoate/toluate 1,2-dioxygenase subunit alpha: benA; benzoate/toluate 1,2-dioxygenase subunit beta: benB; benzoate/toluate 1,2-dioxygenase reductase component: benC.
* 3-Fluorobenzoate <=> 5-Fluorocyclohexadiene-cis,cis-1,2-diol-1-carboxylate. 3-Fluorobenzoate + NADH + H+ + Oxygen <=> 5-Fluorocyclohexadiene-cis,cis-1,2-diol-1-carboxylate + NAD+ (R08109, EC 1.14.12.10). Catalysed by benzoate/toluate 1,2-dioxygenase subunit alpha: benA; benzoate/toluate 1,2-dioxygenase subunit beta: benB; benzoate/toluate 1,2-dioxygenase reductase component: benC.
* 5-Fluorocyclohexadiene-cis,cis-1,2-diol-1-carboxylate <=> 4-Fluorocatechol. 5-Fluorocyclohexadiene-cis,cis-1,2-diol-1-carboxylate + NAD+ <=> 4-Fluorocatechol + NADH + CO2 + H+ (R08112, EC 1.3.1.25). Catalysed by dihydroxycyclohexadiene carboxylate dehydrogenase: benD.
* 4-Fluorocatechol <=> 3-Fluoro-cis,cis-muconate. 4-Fluorocatechol + Oxygen <=> 3-Fluoro-cis,cis-muconate (R08115, EC 1.13.11.1). Catalysed by catechol 1,2-dioxygenase: catA.
* 3-Fluoro-cis,cis-muconate <=> 4-Fluoromuconolactone (R08116, EC 5.5.1.1). Catalysed by muconate cycloisomerase: catB.
* 4-Fluoromuconolactone <=> 2-Maleylacetate. 4-Fluoromuconolactone + H2O <=> 2-Maleylacetate + Hydrofluoric acid (R08121, EC 3.1.1.45). Catalysed by carboxymethylenebutenolidase: RPSI07_1194, RPSI07_mp1344.
* 4-Fluorobenzoate <=> 4-Fluorocyclohexadiene-cis,cis-1,2-diol-1-carboxylate. 4-Fluorobenzoate + NADH + H+ + Oxygen <=> 4-Fluorocyclohexadiene-cis,cis-1,2-diol-1-carboxylate + NAD+ (R08110, EC 1.14.12.10). Catalysed by benzoate/toluate 1,2-dioxygenase subunit alpha: benA; benzoate/toluate 1,2-dioxygenase subunit beta: benB; benzoate/toluate 1,2-dioxygenase reductase component: benC.
* 4-Fluorocyclohexadiene-cis,cis-1,2-diol-1-carboxylate <=> 4-Fluorocatechol. 4-Fluorocyclohexadiene-cis,cis-1,2-diol-1-carboxylate + NAD+ <=> 4-Fluorocatechol + NADH + CO2 + H+ (R08113, EC 1.3.1.25). Catalysed by dihydroxycyclohexadiene carboxylate dehydrogenase: benD.
* 1D-chiro-Inositol <=> 1-Keto-D-chiro-inositol. 1D-chiro-Inositol + NAD+ <=> 1-Keto-D-chiro-inositol + NADH + H+ (R09951, EC 1.1.1.369). Catalysed by myo-inositol 2-dehydrogenase / D-chiro-inositol 1-dehydrogenase: iolG, RPSI07_2135.
* 1-Keto-D-chiro-inositol <=> 2,4,6/3,5-Pentahydroxycyclohexanone (R09952, EC 5.3.99.11). Catalysed by 2-keto-myo-inositol isomerase: RPSI07_2131.
* L-Allothreonine <=> L-2-Amino-3-oxobutanoic acid. L-Allothreonine + NADP+ <=> L-2-Amino-3-oxobutanoic acid + NADPH + H+ (R10851, EC 1.1.1.381). Catalysed by 3-hydroxy acid dehydrogenase / malonic semialdehyde reductase: ydfG.
* (S)-2-Aminobutanoate <=> 2-Oxobutanoate. (S)-2-Aminobutanoate + 2-Oxoglutarate <=> 2-Oxobutanoate + L-Glutamate (R10991, EC 2.6.1.42). Catalysed by branched-chain amino acid aminotransferase: ilvE.
* (S)-2-Aminobutanoate <=> gamma-L-Glutamyl-L-2-aminobutyrate. ATP + L-Glutamate + (S)-2-Aminobutanoate <=> ADP + Orthophosphate + gamma-L-Glutamyl-L-2-aminobutyrate (R10993, EC 6.3.2.2). Catalysed by glutamate---cysteine ligase: RPSI07_3065.
* gamma-L-Glutamyl-L-2-aminobutyrate <=> Ophthalmate. ATP + gamma-L-Glutamyl-L-2-aminobutyrate + Glycine <=> ADP + Orthophosphate + Ophthalmate (R10994, EC 6.3.2.3). Catalysed by glutathione synthase: gshB.
* H. pylori KDO2-lipid IVA <=> Stearoyl-KDO2-lipid IVA. Octadecanoyl-[acyl-carrier protein] + H. pylori KDO2-lipid IVA <=> Stearoyl-KDO2-lipid IVA + Acyl-carrier protein (R12193, EC 2.3.1.-). Catalysed by Kdo2-lipid IVA lauroyltransferase/acyltransferase: RPSI07_0324, htrB, RPSI07_3246.
* Acyl-[acyl-carrier protein] <=> Acyl phosphate. Acyl-[acyl-carrier protein] + Orthophosphate <=> Acyl phosphate + Acyl-carrier protein (R12240, EC 2.3.1.274). Catalysed by phosphate acyltransferase: plsX (RPSI07_2344).
* Acyl-[acyl-carrier protein] + Malonyl-[acyl-carrier protein] <=> 3-Oxoacyl-[acyl-carrier protein] + CO2 + Acyl-carrier protein (R02768, EC 2.3.1.179, 2.3.1.41). Catalysed by 3-oxoacyl-[acyl-carrier-protein] synthase I: RPSI07_2274, RPSI07_2944; 3-oxoacyl-[acyl-carrier-protein] synthase II: fabF.

## Other genes on the map
* ccoN (RPSI07_2089): Cytochrome C oxidase cbb3-type, subunit I [K00404; EC 7.1.1.9]
* ccoO (RPSI07_2088): Cytochrome C oxidase cbb3-type, mono-heme subunit II [K00405]
* ccoP (RPSI07_2086): Cytochrome C oxidase cbb3-type, di-heme subunit III [K00406]
* ccoQ (RPSI07_2087): Cytochrome C oxidase cbb3-type, membrane subunit [K00407]
* petA (RPSI07_0570): Cytochrome bC1 complex (ubiquinol:ferricytochrome c oxidoreductase), Rieske iron-sulfur subunit [K00411; EC 7.1.1.8]
* petB (RPSI07_0571): cytochrome bC1 complex (ubiquinol:ferricytochrome c oxidoreductase), transmembrane subunit [K00412]
* petC (RPSI07_0572): Cytochrome bC1 complex (ubiquinol:ferricytochrome c oxidoreductase), transmembrane subunit [K00413]
* RPSI07_1024: putative fatty acid desaturase [K00507; EC 1.14.19.1]
* RPSI07_mp0717: putative Stearoyl-CoA 9-desaturase [K00507; EC 1.14.19.1]
* RPSI07_mp1774: Delta-9 acyl-phospholipid desaturase [K00507; EC 1.14.19.1]
* atpB (RPSI07_0121): ATP synthase, F0 sector, subunit A [K02108]
* atpF (RPSI07_0123): ATP synthase, F0 sector, subunit B [K02109]
* atpE (RPSI07_0122): ATP synthase, F0 sector, subunit C [K02110]
* atpA (RPSI07_0125): ATP synthase, F1 sector, alpha subunit [K02111; EC 7.1.2.2, 7.2.2.1]
* atpD (RPSI07_0127): ATP synthase, F1 sector, beta subunit [K02112; EC 7.1.2.2, 7.2.2.1]
* atpH (RPSI07_0124): ATP synthase, F1 sector, delta subunit [K02113]
* atpC (RPSI07_0128): ATP synthase, F1 sector, epsilon subunit [K02114]
* atpC (RPSI07_mp0746): ATP synthase epsilon chain (ATP synthase F1 sector epsilon subunit) [K02114]
* atpG (RPSI07_0126): ATP synthase, F1 sector, gamma subunit [K02115]
* ctaG (RPSI07_3044): Cytochrome c oxidase assembly protein CtaG/Cox11 [K02258]
* coxA (RPSI07_3045): cytochrome C oxidase polypeptide I (cytochrome AA3 subunit 1) [K02274; EC 7.1.1.9]
* coxN (RPSI07_mp1669): cytochrome c oxidase subunit 1 [K02274; EC 7.1.1.9]
* coxB (RPSI07_3046): cytochrome C oxidase polypeptide II precursor (cytochrome AA3 subunit 2) [K02275; EC 7.1.1.9]
* RPSI07_mp1668: Putative cytochrome c oxidase, subunit II (coxM) [K02275; EC 7.1.1.9]
* RPSI07_mp1766: putative cytochrome c oxidase subunit II [K02275; EC 7.1.1.9]
* coxC (RPSI07_3042): cytochrome C oxidase subunit III [K02276; EC 7.1.1.9]
* RPSI07_mp1670: putative cytochrome-c oxidase oxidoreductase protein (coxO) [K02276; EC 7.1.1.9]
* RPSI07_mp1671: putative cytochrome-C oxidase subunit III (coxP) [K02276; EC 7.1.1.9]
* RPSI07_mp1672: putative cytochrome oxidase subunit IV (coxQ) [K02277; EC 7.1.1.9]
* cyoC (RPSI07_0584): cytochrome o ubiquinol oxidase, subunit III [K02299]
* cyoD (RPSI07_0585): cytochrome o ubiquinol oxidase, subunit IV [K02300]
* rfaC (RPSI07_2658): ADP-heptose; Lipopolysaccharide heptosyltransferase I [K02841; EC 2.4.99.23]
* rfaC (RPSI07_mp0517): Lipopolysaccharide heptosyltransferase [K02841; EC 2.4.99.23]
* rfaF (RPSI07_2788): ADP-heptose:LPS heptosyltransferase II [K02843; EC 2.4.99.24]
* RPSI07_1219: putative lipopolysaccharide transmembrane protein [K02847; EC 2.4.99.26]
* ftsI (RPSI07_0657): division-specific transpeptidase, penicillin-binding protein 3 [K03587; EC 3.4.16.4]
* mtgA (RPSI07_0733): Monofunctional biosynthetic peptidoglycan transglycosylase (Monofunctional TGase) [K03814; EC 2.4.99.28]
* vanA (RPSI07_mp0173): Vanillate O-demethylase oxygenase subunit (4-hydroxy-3-methoxybenzoate demethylase) [K03862; EC 1.14.13.82]
* RPSI07_mp0174: putative vanillate o-demethylase oxidoreductase protein (vanB) [K03863]
* ndh (RPSI07_1193): NADH dehydrogenase [K03885; EC 1.6.5.9]
* mrcA (RPSI07_0522): fused penicillin-binding protein 1a: transglycosylase (N-terminal); transpeptidase (C-terminal) [K05366; EC 2.4.99.28, 3.4.16.4]
* mrdA (RPSI07_3315): Peptidoglycan glycosyltransferase (penicillin-binding protein 2) [K05515; EC 3.4.16.4]
* dacC (RPSI07_3083): D-alanyl-D-alanine carboxypeptidase; penicillin-binding protein 6a [K07258; EC 3.4.16.4]
* dacB (RPSI07_2773): Serine-type D-Ala-D-Ala carboxypeptidase [K07259; EC 3.4.16.4, 3.4.21.-]
* RPSI07_0187: sulfite oxidation cytochrome c-551 [K08738]
* RPSI07_mp0940: putative oxidoreductase cytochrome c552 signal peptide protein [K08738]
* RPSI07_mp1518: conserved hypothethical protein [K24843]

The pathway described above: Metabolic pathways - Ralstonia solanacearum PSI07
KEGG pathway rsl01100

## Modules complete in this genome
* Valine/isoleucine biosynthesis, pyruvate => valine / 2-oxobutanoate => isoleucine (M00019)
* Serine biosynthesis, glycerate-3P => serine (M00020)
* Cysteine biosynthesis, serine => cysteine (M00021)
* Shikimate pathway, phosphoenolpyruvate + erythrose-4P => chorismate (M00022)
* Tryptophan biosynthesis, chorismate => tryptophan (M00023)
* Phenylalanine biosynthesis, chorismate => phenylpyruvate => phenylalanine (M00024)
* Tyrosine biosynthesis, chorismate => HPP => tyrosine (M00025)
* Tetrahydrofolate biosynthesis, GTP => THF (M00126)
* Histidine biosynthesis, PRPP => histidine (M00026)
* Ornithine biosynthesis, glutamate => ornithine (M00028)
* Pyrimidine degradation, uracil => beta-alanine, thymine => 3-aminoisobutanoate (M00046)
* De novo purine biosynthesis, PRPP + glutamine => IMP (M00048)
* Adenine ribonucleotide biosynthesis, IMP => ADP,ATP (M00049)
* Guanine ribonucleotide biosynthesis, IMP => GDP,GTP (M00050)
* Pyrimidine ribonucleotide biosynthesis, UMP => UDP/UTP,CDP/CTP (M00052)
* Cytochrome c oxidase, cbb3-type (M00156)
* Deoxyribonucleotide biosynthesis, ADP/GDP/CDP/UDP => dATP/dGTP/dCTP/dUTP (M00053)
* Leucine degradation, leucine => acetoacetate + acetyl-CoA (M00036)
* beta-Oxidation, acyl-CoA synthesis (M00086)
* Polyamine biosynthesis, arginine => agmatine => putrescine => spermidine (M00133)
* CMP-KDO biosynthesis, ribulose-5P => CMP-KDO (M00063)
* Tyrosine degradation, tyrosine => homogentisate (M00044)
* Histidine degradation, histidine => N-formiminoglutamate => glutamate (M00045)
* NADH:quinone oxidoreductase, prokaryotes (M00144)
* Succinate dehydrogenase, prokaryotes (M00149)
* Citrate cycle, first carbon oxidation, oxaloacetate => 2-oxoglutarate (M00010)
* Citrate cycle, second carbon oxidation, 2-oxoglutarate => oxaloacetate (M00011)
* Glyoxylate cycle (M00012)
* Glycolysis, core module involving three-carbon compounds (M00002)
* Gluconeogenesis, oxaloacetate => fructose-6P (M00003)
* PRPP biosynthesis, ribose-5P => PRPP (M00005)
* NAD biosynthesis, aspartate => quinolinate => NAD (M00115)
* Glutathione biosynthesis, glutamate => glutathione (M00118)
* Pantothenate biosynthesis, valine/L-aspartate => pantothenate (M00119)
* Pentose phosphate pathway, non-oxidative phase, fructose-6P => ribose-5P (M00007)
* Entner-Doudoroff pathway, glucose-6P => glyceraldehyde-3P + pyruvate (M00008)
* Citrate cycle (TCA cycle, Krebs cycle) (M00009)
* Proline biosynthesis, glutamate => proline (M00015)
* Lysine biosynthesis, succinyl-DAP pathway, aspartate => lysine (M00016)
* Methionine biosynthesis, aspartate => homoserine => methionine (M00017)
* Threonine biosynthesis, aspartate => homoserine => threonine (M00018)
* Coenzyme A biosynthesis, pantothenate => CoA (M00120)
* Heme biosynthesis, plants and bacteria, glutamate => heme (M00121)
* Cobalamin biosynthesis, cobyrinate a,c-diamide => cobalamin (M00122)
* Biotin biosynthesis, pimeloyl-ACP/CoA => biotin (M00123)
* Purine degradation, xanthine => urea (M00546)
* Cytochrome bc1 complex respiratory unit (M00151)
* Cytochrome c oxidase, prokaryotes (M00155)
* UDP-Glc biosynthesis, Glc => UDP-Glc (M00549)
* Galactonate degradation, De Ley-Doudoroff pathway, galactonate => glycerate-3P (M00552)
* Glycine cleavage system (M00621)
* Cytochrome o ubiquinol oxidase (M00417)
* Dissimilatory nitrate reduction, nitrate => ammonia (M00530)
* Benzoate degradation, benzoate => catechol / methylbenzoate => methylcatechol (M00551)
* Sulfur oxidation, SOX system, thiosulfate => sulfate (M00595)
* Catechol ortho-cleavage, catechol => 3-oxoadipate (M00568)
* Isoleucine biosynthesis, threonine => 2-oxobutanoate => isoleucine (M00570)
* F-type ATPase, prokaryotes and chloroplasts (M00157)
* Phosphate acetyltransferase-acetate kinase pathway, acetyl-CoA => acetate (M00579)
* Leucine biosynthesis, 2-oxoisovalerate => 2-oxoisocaproate (M00432)
* Fatty acid biosynthesis, initiation (M00082)
* Fatty acid biosynthesis, elongation (M00083)
* CAM (Crassulacean acid metabolism), dark (M00168)
* Pyruvate oxidation, pyruvate => acetyl-CoA (M00307)
* beta-Oxidation (M00087)
* Phosphatidylethanolamine (PE) biosynthesis, PA => PS => PE (M00093)
* Salicylate degradation, salicylate => gentisate (M00638)
* Arginine biosynthesis, ornithine => arginine (M00844)
* dTDP-L-Rha biosynthesis, Glc-1P => dTDP-L-Rha (M00793)
* Lipoic acid biosynthesis, plants and bacteria, octanoyl-ACP => dihydrolipoyl-E2/H (M00881)
* Molybdenum cofactor biosynthesis, GTP => molybdenum cofactor (M00880)
* Pyrimidine deoxyribonucleotide biosynthesis, UDP => dTTP (M00938)
* Proline degradation, proline => glutamate (M00970)
* Guanine ribonucleotide degradation, GMP => Urate (M00959)
* UDP-GlcNAc biosynthesis, prokaryotes, Fru-6P => UDP-GlcNAc (M00909)
* Adenine ribonucleotide degradation, AMP => Urate (M00958)
* Ubiquinone biosynthesis, O2-independent, prokaryotes, chorismate (+ polyprenyl-PP) => ubiquinol (M00989)
* UDP-MurNAc biosynthesis, Fru-6P => UDP-MurNAc (M00995)
* PreQ1 biosynthesis, GTP => 7-Aminomethyl-7-deazaguanine (M00988)
* UDP-ManNAcA biosynthesis, UDP-GlcNAc => UDP-ManNAcA (M01014)
* UDP-MurNAc biosynthesis, anhMurNAc => UDP-MurNAc (M00996)
* Sulfide oxidation, sulfide => sulfur (M00985)
* Methylcitrate cycle (M00982)
* GDP-Man biosynthesis, Fru-6P => GDP-Man (M01000)
* GDP-6-deoxy-Tal biosynthesis, GDP-Man => GDP-6-deoxy-Tal (M01019)

## Related pathways
* Glycolysis / Gluconeogenesis; Citrate cycle (TCA cycle); Pentose phosphate pathway; Pentose and glucuronate interconversions; Fructose and mannose metabolism; Galactose metabolism; Ascorbate and aldarate metabolism; Fatty acid biosynthesis; Fatty acid degradation; Ubiquinone and other terpenoid-quinone biosynthesis; Oxidative phosphorylation; Arginine biosynthesis; Purine metabolism; Pyrimidine metabolism; Alanine, aspartate and glutamate metabolism; Glycine, serine and threonine metabolism; Monobactam biosynthesis; Cysteine and methionine metabolism; Valine, leucine and isoleucine degradation; Valine, leucine and isoleucine biosynthesis; Lysine biosynthesis; Lysine degradation; Penicillin and cephalosporin biosynthesis; Arginine and proline metabolism; Carbapenem biosynthesis; Prodigiosin biosynthesis; Histidine metabolism; Tyrosine metabolism; Phenylalanine metabolism; Chlorocyclohexane and chlorobenzene degradation; Benzoate degradation; Fluorobenzoate degradation; Tryptophan metabolism; Phenylalanine, tyrosine and tryptophan biosynthesis; Novobiocin biosynthesis; Phenazine biosynthesis; beta-Alanine metabolism; Taurine and hypotaurine metabolism; Selenocompound metabolism; Cyanoamino acid metabolism; D-Amino acid metabolism; Glutathione metabolism; Starch and sucrose metabolism; Amino sugar and nucleotide sugar metabolism; Streptomycin biosynthesis; Polyketide sugar unit biosynthesis; Acarbose and validamycin biosynthesis; Lipopolysaccharide biosynthesis; O-Antigen nucleotide sugar biosynthesis; Exopolysaccharide biosynthesis; Peptidoglycan biosynthesis; Teichoic acid biosynthesis; Glycerolipid metabolism; Inositol phosphate metabolism; Glycerophospholipid metabolism; Ether lipid metabolism; alpha-Linolenic acid metabolism; Pyruvate metabolism; Xylene degradation; Toluene degradation; Polycyclic aromatic hydrocarbon degradation; Chloroalkane and chloroalkene degradation; Naphthalene degradation; Aminobenzoate degradation; Glyoxylate and dicarboxylate metabolism; Nitrotoluene degradation; Propanoate metabolism; Ethylbenzene degradation; Styrene degradation; Butanoate metabolism; C5-Branched dibasic acid metabolism; One carbon pool by folate; Methane metabolism; Carbon fixation by Calvin cycle; Other carbon fixation pathways; Thiamine metabolism; Riboflavin metabolism; Vitamin B6 metabolism; Nicotinate and nicotinamide metabolism; Pantothenate and CoA biosynthesis; Biotin metabolism; Lipoic acid metabolism; Folate biosynthesis; Porphyrin metabolism; Terpenoid backbone biosynthesis; Limonene degradation; Carotenoid biosynthesis; Pinene, camphor and geraniol degradation; Nitrogen metabolism; Sulfur metabolism; Caprolactam degradation; Biosynthesis of various alkaloids; Biosynthesis of various other secondary metabolites; Biosynthesis of various antibiotics; Biosynthesis of various plant secondary metabolites; Biosynthesis of unsaturated fatty acids; Biosynthesis of siderophore group nonribosomal peptides
